Fructose and mannose metabolism in Priestia megaterium NBRC 15308 = ATCC 14581
Subsystem of KBase model GCF_000832985.1, a genome-scale metabolic model of Priestia megaterium NBRC 15308 = ATCC 14581. It holds 8 reactions and 8 genes.
The model file names no subsystems; reactions are grouped by the subsystem or pathway that their identifiers have in BiGG, VMH, KEGG or MetaCyc, so a group may be only a fragment of its pathway.

- ATP + D-fructose-1-phosphate ⇌ ADP + H+ + D-fructose-1,6-bisphosphate in the cytosol. ATP:D-fructose-1-phosphate 6-phosphotransferase (EC 2.7.1.56), encoded by BG04_RS21930.
- D-fructose-1-phosphate ⇌ Glycerone-phosphate + D-Glyceraldehyde in the cytosol. D-Fructose 1-phosphate D-glyceraldehyde-3-phosphate-lyase (EC 4.1.2.13), encoded by BG04_RS10915.
- NADP + GDP-L-fucose ⇌ NADPH + H+ + GDP-4-dehydro-D-rhamnose in the cytosol. GDP-L-fucose:NADP+ 4-oxidoreductase (3,5-epimerizing) (EC 1.1.1.271), encoded by BG04_RS17090.
- NAD + Sorbitol ⇌ NADH + H+ + D-Fructose in the cytosol. D-Glucitol:NAD+ 2-oxidoreductase (EC 1.1.1.124, 1.1.1.138, 1.1.1.14), encoded by BG04_RS02745.
- D-mannose-6-phosphate ⇌ D-Mannose1-phosphate in the cytosol. D-Mannose 6-phosphate 1,6-phosphomutase (EC 5.4.2.8), encoded by BG04_RS14165 and BG04_RS07620.
- GTP + D-Mannose1-phosphate ⇌ PPi + GDP-mannose in the cytosol. GTP:alpha-D-mannose-1-phosphate guanylyltransferase (EC 2.7.7.13), encoded by BG04_RS07620.
- GDP-mannose → H2O + GDP-4-dehydro-D-rhamnose in the cytosol. GDP-mannose 4,6-hydro-lyase (GDP-4-dehydro-6-deoxy-D-mannose-forming) (EC 4.2.1.47), encoded by BG04_RS17095.
- GDP + D-Mannose1-phosphate ⇌ Phosphate + GDP-mannose in the cytosol. GDP:D-mannose-1-phosphate guanylyltransferase (EC 2.7.7.22), encoded by BG04_RS17155.